One subsystem of Path2Models BMID000000141819, a genome-scale metabolic model of Clostridium botulinum (strain Kyoto / Type A2): 11 reactions and 15 genes.
The model assigns no subsystems; reactions are grouped by the KEGG pathway of their KEGG reaction, so a group may be only a fragment of its pathway. Arrows are two-way because the pipeline did not curate directions.

- H(+) + ATP + flavin mononucleotide <=> diphosphate(3-) + FAD in the intracellular. ATP:FMN adenylyltransferase (EC 2.7.7.2), encoded by CLM_2707 or MetaCyc_GCO3_2627_MONOMER. KEGG R00161.
- 3 H2O + GTP <=> 2 H(+) + diphosphate(3-) + formate + 2,5-diamino-4-hydroxy-6-(5-phosphonatoribosylamino)pyrimidine(3-) in the intracellular. GTP 7,8-8,9-dihydrolase (diphosphate-forming) (EC 3.5.4.25), encoded by CLM_3260 or MetaCyc_GCO3_3166_MONOMER. KEGG R00425.
- H(+) + H2O + 2,5-diamino-4-hydroxy-6-(5-phosphonatoribosylamino)pyrimidine(3-) <=> NH4(+) + 5-amino-6-(5-phospho-D-ribosylamino)uracil in the intracellular. 2,5-Diamino-6-hydroxy-4-(5-phosphoribosylamino)-pyrimidine 2-aminohydrolase (EC 3.5.4.26), encoded by CLM_3262 or MetaCyc_GCO3_3168_MONOMER. KEGG R03459.
- H(+) + 5-amino-6-(5-phospho-D-ribosylamino)uracil + NADPH <=> 5-amino-6-(5-phospho-D-ribitylamino)uracil + NADP(+) in the intracellular. 5-amino-6-(5-phosphoribitylamino)uracil:NADP+ 1'-oxidoreductase (EC 1.1.1.193), encoded by CLM_3262 or MetaCyc_GCO3_3168_MONOMER. KEGG R03458.
- 5-amino-6-(D-ribitylamino)uracil + phosphate <=> 5-amino-6-(5-phospho-D-ribitylamino)uracil + H2O in the intracellular. R07280 (EC 3.1.3.-), no gene assigned. KEGG R07280.
- 2 H(+) + flavin mononucleotide + NADPH <=> FMNH2 + NADP(+) in the intracellular. FMNH2:NADP+ oxidoreductase (EC 1.5.1.-, 1.5.1.29, 1.5.1.38, 1.5.1.39), encoded by MetaCyc_GCO3_801_MONOMER or MetaCyc_GCO3_958_MONOMER or MetaCyc_GCO3_2104_MONOMER or MetaCyc_GCO3_3486_MONOMER or MetaCyc_GCO3_3951_MONOMER. KEGG R05706.
- H(+) + 1-deoxy-L-glycero-tetrulose 4-phosphate + formate <=> D-ribulose 5-phosphate(2-) in the intracellular. D-ribulose 5-phosphate formate-lyase (L-3,4-dihydroxybutan-2-one 4-phosphate-forming) (EC 4.1.99.12), encoded by CLM_3260 or MetaCyc_GCO3_3166_MONOMER. KEGG R07281.
- H(+) + flavin mononucleotide + ADP <=> riboflavin + ATP in the intracellular. ATP:riboflavin 5'-phosphotransferase (EC 2.7.1.26), encoded by CLM_2707 or MetaCyc_GCO3_2627_MONOMER. KEGG R00549.
- H(+) + riboflavin + 5-amino-6-(D-ribitylamino)uracil <=> H(+) + 2 6,7-dimethyl-8-(1-D-ribityl)lumazine in the intracellular. 6,7-Dimethyl-8-(1-D-ribityl)lumazine:6,7-dimethyl-8-(1-D-ribityl)lumazine 2,3-butanediyltransferase (EC 2.5.1.9), encoded by CLM_3261 or MetaCyc_GCO3_3167_MONOMER. KEGG R00066.
- H(+) + 6,7-dimethyl-8-(1-D-ribityl)lumazine + 2 H2O + phosphate <=> H(+) + 1-deoxy-L-glycero-tetrulose 4-phosphate + 5-amino-6-(D-ribitylamino)uracil in the intracellular. 5-amino-6-(D-ribitylamino)uracil butanedionetransferase (EC 2.5.1.78, 2.5.1.9), encoded by CLM_3259 or MetaCyc_GCO3_3165_MONOMER. KEGG R04457.
- H(+) + CDP + flavin mononucleotide <=> riboflavin + CTP(3-) in the intracellular. CTP:riboflavin 5'-phosphotransferase (EC 2.7.1.161), encoded by CLM_2707. KEGG R08574.

Genes: CLM_3260, MetaCyc_GCO3_3166_MONOMER, CLM_2707, MetaCyc_GCO3_2627_MONOMER, CLM_3262, MetaCyc_GCO3_3168_MONOMER, CLM_3259, MetaCyc_GCO3_3165_MONOMER, CLM_3261, MetaCyc_GCO3_3167_MONOMER, MetaCyc_GCO3_801_MONOMER, MetaCyc_GCO3_958_MONOMER, MetaCyc_GCO3_2104_MONOMER, MetaCyc_GCO3_3486_MONOMER, MetaCyc_GCO3_3951_MONOMER

Subsystem: Riboflavin metabolism